One subsystem of RA4 (SystemsBioinformatics/pub-data), a genome-scale metabolic model of Pseudomonas putida KT2440: 13 reactions and 9 genes.

- CTP + 2-C-Methyl-D-erythritol 4-phosphate <=> Diphosphate + 4-(Cytidine 5'-diphospho)-2-C-methyl-D-erythritol in the system. CTP: 2-C-Methyl-D-erythritol 4-phosphate cytidylyltransferase (EC 2.7.7.60), encoded by PP_1614 or PP_1618.
- ATP + 4-(Cytidine 5'-diphospho)-2-C-methyl-D-erythritol <=> ADP + 2-Phospho-4-(cytidine 5'-diphospho)-2-C-methyl-D-erythritol in the system. ATP:4-(Cytidine 5'-diphospho)-2-C-methyl-D-erythritol 2-phosphotransferase (EC 2.7.1.148), encoded by PP_0723.
- 2-Phospho-4-(cytidine 5'-diphospho)-2-C-methyl-D-erythritol <=> CMP + 2-C-Methyl-D-erythritol 2,4-cyclodiphosphate in the system. 2-Phospho-4-(cytidine 5'-diphospho)-2-C-methyl-D-erythritol CMP-lyase (cyclizing) (EC 4.6.1.12), encoded by PP_1618.
- 2 Reduced ferredoxin + 2-C-Methyl-D-erythritol 2,4-cyclodiphosphate <=> H2O + 2 Oxidized ferredoxin + 1-Hydroxy-2-methyl-2-butenyl 4-diphosphate in the system. (E)-4-hydroxy-3-methylbut-2-en-1-yl-diphosphate:oxidized ferredoxin oxidoreductase (hydrating) (EC 1.17.7.1), encoded by PP_0853.
- 2 H+ + 2 Reduced ferredoxin + 1-Hydroxy-2-methyl-2-butenyl 4-diphosphate <=> H2O + Isopentenyl diphosphate + 2 Oxidized ferredoxin in the system. isopentenyl-diphosphate:ferredoxin oxidoreductase (EC 1.17.7.4), encoded by PP_0606.
- Isopentenyl diphosphate + Dimethylallyl diphosphate <=> Diphosphate + Geranyl diphosphate in the system. Dimethylallyl-diphosphate:isopentenyl-diphosphate dimethylallyltranstransferase (EC 2.5.1.1), encoded by PP_0528.
- Isopentenyl diphosphate + Geranyl diphosphate <=> Diphosphate + trans,trans-Farnesyl diphosphate in the system. Geranyl-diphosphate:isopentenyl-diphosphate geranyltrans-transferase (EC 2.5.1.10), encoded by PP_0528.
- Isopentenyl diphosphate + trans,trans-Farnesyl diphosphate <=> Diphosphate + Geranylgeranyl diphosphate in the system. trans,trans-Farnesyl-diphosphate:isopentenyl-diphosphate farnesyltranstransferase (EC 2.5.1.29), encoded by PP_0528.
- 8 Isopentenyl diphosphate + trans,trans-Farnesyl diphosphate <=> 8 Diphosphate + di-trans,poly-cis-Undecaprenyl diphosphate in the system. (2E,6E)-farnesyl-diphosphate:isopentenyl-diphosphate cistransferase (adding 8 isopentenyl units) (EC 2.5.1.31), encoded by PP_1595.
- 5 Isopentenyl diphosphate + trans,trans-Farnesyl diphosphate <=> 5 Diphosphate + all-trans-Octaprenyl diphosphate in the system. (2E,6E)-farnesyl-diphosphate:isopentenyl-diphosphate farnesyltranstransferase (adding 5 isopentenyl units) (EC 2.5.1.90), encoded by PP_0687.
- H2O + 2 Oxidized ferredoxin + Dimethylallyl diphosphate <=> 2 H+ + 2 Reduced ferredoxin + 1-Hydroxy-2-methyl-2-butenyl 4-diphosphate in the system. dimethylallyl diphosphate:ferredoxin oxidoreductase (EC 1.17.7.4), encoded by PP_0606.
- H2O + Oxidized flavodoxin + 1-Hydroxy-2-methyl-2-butenyl 4-diphosphate <=> Reduced flavodoxin + 2-C-Methyl-D-erythritol 2,4-cyclodiphosphate in the system. (E)-4-hydroxy-3-methylbut-2-en-1-yl-diphosphate:oxidized flavodoxin oxidoreductase (EC 1.17.7.3), encoded by PP_0853.
- NADP+ + 2-C-Methyl-D-erythritol 4-phosphate <=> NADPH + H+ + 1-Deoxy-D-xylulose 5-phosphate in the system. 1-Deoxy-D-xylulose-5-phosphate isomeroreductase (EC 1.1.1.267), encoded by PP_1597.

Subsystem: Terpenoid backbone biosynthesis